Alginate biosynthesis in an organism or community that the file does not name
Subsystem of SRR9205656.asm1 (Gibbons-Lab/2021_microbiome_course_data), a genome-scale metabolic model of an organism or community that the file does not name. It holds 4 reactions and 2 genes.
The model file names no subsystems; reactions are grouped by the subsystem or pathway that their identifiers have in BiGG, VMH, KEGG or MetaCyc, so a group may be only a fragment of its pathway.

reaction | equation | compartment | EC | gene rule | PMID
GDPMANNDH: GDP mannose 6 dehydrogenase | GDP-D-mannose + H2O + 2 Nicotinamide adenine dinucleotide -> GDP D mannuronate + 3 H+ + 2 Nicotinamide adenine dinucleotide - reduced | cytosol | - | k141_29_98 | -
PALGSKT: Prealginate biosynthesis from KT2440 | 5 GDP D mannuronate [cytosol] + H2O [cytosol] -> 5 GDP [cytosol] + 5 H+ [periplasm] + Prealginate KT2440 beta 1 4 linked copolymers of beta D mannuronic acid 5 units [periplasm] | several | - | - | -
ALGAC5: O Acetylation of Alginate  5 units   acetyl coa dependent | 5 Acetyl-CoA [cytosol] + Prealginate KT2440 beta 1 4 linked copolymers of beta D mannuronic acid 5 units [periplasm] -> Alginate 5 units of D mannuronate completelly acetylated [periplasm] + 5 Coenzyme A [cytosol] | several | - | k141_112_7 | -
ALGSex6: Alginate secretion  AlgE dependent | Alginate 5 units of D mannuronate completelly acetylated [periplasm] -> Alginate 5 units of D mannuronate completelly acetylated [extracellular space] | several | - | - | -